Gut microbiome atlas model msp_0436: D-Glutamine and D-glutamate metabolism
Organism: Blautia obeum (metagenomic species pangenome msp_0436)
3 reactions.
The model file names no subsystems; reactions are grouped by the subsystem or pathway that their identifiers have in BiGG, VMH, KEGG or MetaCyc, so a group may be only a fragment of its pathway.

reaction | equation | compartment | EC | gene rule | PMID
L-Glutamate racemase | L-Glutamate ⇌ D-Glutamate | cytosol | 5.1.1.3 | - | -
UDP-N-acetylmuramoyl-L-alanine:D-glutamate ligase(ADP-forming) | ATP + D-Glutamate + UDP-N-acetylmuramoyl-L-alanine → ADP + Phosphate + H+ + UDP-N-acetylmuramoyl-L-alanyl-D-glutamate | cytosol | 6.3.2.9 | - | -
UDP-N-acetylmuramate:L-alanine ligase (ADP-forming) | ATP + L-Alanine + UDP-MurNAc → ADP + Phosphate + H+ + UDP-N-acetylmuramoyl-L-alanine | cytosol | 6.3.2.8 | - | -